Carbon fixation pathways in prokaryotes in an organism or community that the file does not name
Subsystem of gel_reference_model (margu2/iGEL604-GEM), a genome-scale metabolic model of an organism or community that the file does not name. It holds 21 reactions and 34 genes.

1. Acetate:CoA ligase (AMP-forming) (R00235), EC 6.2.1.1
   ATP + CoA + Acetate <-> Diphosphate + AMP + Acetyl-CoA  (system)
   Genes: IB49_05825
   Note: Included by getKEGGModelForOrganism (without HMMs)

2. acetyl-CoA:phosphate acetyltransferase (R00230), EC 2.3.1.8
   Orthophosphate + Acetyl-CoA <-> CoA + Acetyl phosphate  (system)
   Genes: IB49_09645 or IB49_15075
   Note: Included by getKEGGModelForOrganism (without HMMs)

3. ATP:acetate phosphotransferase (R00315), EC 2.7.2.1, 2.7.2.15
   ATP + Acetate <-> ADP + Acetyl phosphate  (system)
   Genes: IB49_05785
   Note: Included by getKEGGModelForOrganism (without HMMs)

4. acetyl-CoA:acetyl-CoA C-acetyltransferase (R00238), EC 2.3.1.9, 2.3.1.16
   2 Acetyl-CoA <-> CoA + Acetoacetyl-CoA  (system)
   Genes: IB49_00260 or IB49_01860 or IB49_09535 or IB49_05740 or IB49_07135
   Note: Included by getKEGGModelForOrganism (without HMMs)

5. acetyl-CoA:carbon-dioxide ligase (ADP-forming) (R00742), EC 6.4.1.2
   ATP + Acetyl-CoA + HCO3- <-> ADP + Orthophosphate + Malonyl-CoA  (system)
   Genes: IB49_03790 or IB49_18360 or IB49_05590 or IB49_05595 or IB49_03795 or IB49_18365
   Note: Included by getKEGGModelForOrganism (without HMMs)

6. pyruvate:ferredoxin 2-oxidoreductase (CoA-acetylating) (R01196), EC 1.2.7.1, 1.2.7.11
   CO2 + Acetyl-CoA + 2 H+ + 2 Reduced ferredoxin <-> CoA + Pyruvate + 2 Oxidized ferredoxin  (system)
   Genes: IB49_16750 or IB49_16755
   Note: Included by getKEGGModelForOrganism (without HMMs)

7. Pyruvate:carbon-dioxide ligase (ADP-forming) (R00344), EC 6.4.1.1
   ATP + Pyruvate + HCO3- <-> ADP + Orthophosphate + Oxaloacetate  (system)
   Genes: IB49_15675
   Note: Included by getKEGGModelForOrganism (without HMMs)

8. (S)-malate:NAD+ oxidoreductase (R00342), EC 1.1.1.37, 1.1.1.299
   NAD+ + (S)-Malate <-> NADH + Oxaloacetate + H+  (system)
   Genes: IB49_05555
   Note: Included by getKEGGModelForOrganism (without HMMs)

9. 2-oxoglutarate:ferredoxin oxidoreductase (decarboxylating) (R01197), EC 1.2.7.3, 1.2.7.11
   CO2 + 2 H+ + Succinyl-CoA + 2 Reduced ferredoxin <-> CoA + 2-Oxoglutarate + 2 Oxidized ferredoxin  (system)
   Genes: IB49_16750 or IB49_16755
   Note: Included by getKEGGModelForOrganism (without HMMs)

10. Succinate:CoA ligase (ADP-forming) (R00405), EC 6.2.1.5
   ATP + CoA + Succinate <-> ADP + Orthophosphate + Succinyl-CoA  (system)
   Genes: IB49_16275 or IB49_16270
   Note: Included by getKEGGModelForOrganism (without HMMs)

11. (R)-Methylmalonyl-CoA CoA-carbonylmutase (R00833), EC 5.4.99.2
   (R)-Methylmalonyl-CoA <-> Succinyl-CoA  (system)
   Genes: IB49_03630 or IB49_03635
   Note: Included by getKEGGModelForOrganism (without HMMs)

12. (S)-malate hydro-lyase (fumarate-forming) (R01082), EC 4.2.1.2
   (S)-Malate <-> H2O + Fumarate  (system)
   Genes: IB49_12670 or IB49_11610
   Note: Included by getKEGGModelForOrganism (without HMMs)

13. succinate:quinone oxidoreductase (R02164), EC 1.3.5.1, 1.3.5.4
   Succinate + Quinone <-> Fumarate + Hydroquinone (C15603)  (system)
   Genes: IB49_05235 or IB49_05230 or IB49_05240
   Note: Included by getKEGGModelForOrganism (without HMMs)

14. citrate hydro-lyase (cis-aconitate-forming) (R01325), EC 4.2.1.3
   Citrate <-> H2O + cis-Aconitate  (system)
   Genes: IB49_16985
   Note: Included by getKEGGModelForOrganism (without HMMs)

15. isocitrate hydro-lyase (cis-aconitate-forming) (R01900), EC 4.2.1.3
   Isocitrate <-> H2O + cis-Aconitate  (system)
   Genes: IB49_16985
   Note: Included by getKEGGModelForOrganism (without HMMs)

16. propanoyl-CoA:carbon-dioxide ligase (ADP-forming) (R01859), EC 6.4.1.3
   ATP + Propanoyl-CoA + HCO3- <-> ADP + Orthophosphate + (S)-Methylmalonyl-CoA  (system)
   Genes: IB49_03530
   Note: Included by getKEGGModelForOrganism (without HMMs)

17. Methylmalonyl-CoA epimerase (R02765), EC 5.1.99.1
   (R)-Methylmalonyl-CoA <-> (S)-Methylmalonyl-CoA  (system)
   Genes: IB49_03535
   Note: Included by getKEGGModelForOrganism (without HMMs)

18. (S)-3-hydroxybutanoyl-CoA hydro-lyase (R03026), EC 4.2.1.17
   (S)-3-Hydroxybutanoyl-CoA <-> H2O + Crotonoyl-CoA  (system)
   Genes: IB49_05315
   Note: Included by getKEGGModelForOrganism (without HMMs)

19. 5-methyltetrahydrofolate:NAD+ oxidoreductase (R07168), EC 1.5.1.20
   NAD+ + 5-Methyltetrahydrofolate <-> NADH + H+ + 5,10-Methylenetetrahydrofolate  (system)
   Genes: IB49_13860
   Note: Included by getKEGGModelForOrganism (without HMMs)

20. 5,10-methylenetetrahydrofolate:NADP+ oxidoreductase (R01220), EC 1.5.1.5
   NADP+ + 5,10-Methylenetetrahydrofolate <-> NADPH + 5,10-Methenyltetrahydrofolate  (system)
   Genes: IB49_03775
   Note: Included by getKEGGModelForOrganism (without HMMs)

21. 5,10-Methenyltetrahydrofolate 5-hydrolase (decyclizing) (R01655), EC 3.5.4.9
   H2O + 5,10-Methenyltetrahydrofolate <-> H+ + 10-Formyltetrahydrofolate  (system)
   Genes: IB49_03775
   Note: Included by getKEGGModelForOrganism (without HMMs)

Genes: IB49_09645, IB49_15075, IB49_05825, IB49_00260, IB49_01860, IB49_09535, IB49_05740, IB49_07135, IB49_05785, IB49_05555, IB49_15675, IB49_16275, IB49_16270, IB49_03790, IB49_18360, IB49_05590, IB49_05595, IB49_03795, IB49_18365, IB49_03630, IB49_03635, IB49_12670, IB49_11610, IB49_16750, IB49_16755, IB49_03775, IB49_16985, IB49_03530, IB49_05235, IB49_05230, IB49_05240, IB49_03535, IB49_05315, IB49_13860